Histidine metabolism in Leyella stercorea DSM 18206
Subsystem of Prevotella_stercorea_DSM_18206 (opencobra/cobratoolbox), a genome-scale metabolic model of Leyella stercorea DSM 18206. It holds 4 reactions and 4 genes.

reaction | equation | compartment | EC | gene rule | PMID
HISD: Histidase | L-histidine → Ammonium + Urocanate | cytosol | - | g.23116.CDS.594 | -
URCN: Urocanase | H2O + Urocanate → 4-Imidazolone-5-propanoate | cytosol | 4.2.1.49 | g.23116.CDS.536 | -
IZPN: Imidazolonepropionase | 4-Imidazolone-5-propanoate + H2O → N-Formimidoyl-L-glutamate + H+ | cytosol | 3.5.2, 3.5.2.7 | g.23116.CDS.459 | -
HSTPTr: Histidinol-phosphate aminotransferase (EC 2.6.1.9) | 2-Oxoglutarate + L-Histidinol phosphate ⇌ L-glutamate(1-) + 3-(Imidazol-4-yl)-2-oxopropyl phosphate | cytosol | 2.6.1.9 | g.23116.CDS.2360 and unknown gene | -

Genes: g.23116.CDS.594, g.23116.CDS.2360, g.23116.CDS.459, g.23116.CDS.536